Bile acid metabolism in Escherichia coli 99 0672
Subsystem of AGORA2 Escherichia coli 99 0672, a genome-scale metabolic model of Escherichia coli 99 0672, version 2.01. It holds 6 reactions and 2 genes.

- Cholate + Nicotinamide adenine dinucleotide ⇌ 3alpha,12alpha-Dihydroxy-7-oxo-5beta-cholanate + proton + Nicotinamide adenine dinucleotide - reduced in the cytosol. 7-alpha-hydroxysteroid dehydrogenase, no gene assigned.
- Cholate [periplasm] + Nicotinamide adenine dinucleotide [cytosol] ⇌ 3alpha,12alpha-Dihydroxy-7-oxo-5beta-cholanate [periplasm] + proton [cytosol] + Nicotinamide adenine dinucleotide - reduced [cytosol]. 7-alpha hydroxysteroid dehydrogenase, NAD+ dependent, cholate specific, periplasmatic, no gene assigned.
- chenodeoxycholate [periplasm] + Nicotinamide adenine dinucleotide [cytosol] ⇌ 7-Dehydrochenodeoxycholate [periplasm] + proton [cytosol] + Nicotinamide adenine dinucleotide - reduced [cytosol]. 7-alpha hydroxysteroid dehydrogenase, NAD+ dependent, chenodeoxycholate specific, periplasmatic, no gene assigned.
- Glycodeoxycholic Acid + Water → deoxycholic acid + Glycine + proton in the periplasm. Glycodeoxycholate hydrolysis by bile salt hydrolase (EC 3.5.1.24), periplasmatic, no gene assigned.
- 3alpha,7alpha,12alpha,24-Tetrahydroxy-5beta-cholestanoyl-CoA + Nicotinamide adenine dinucleotide ⇌ 3alpha,7alpha,12alpha-trihydroxy-24-oxo-5beta-cholestan-26-oyl-CoA(4-) + proton + Nicotinamide adenine dinucleotide - reduced in the cytosol. rxn03289, encoded by BD83_RS03380 or BD83_RS10725.
- Water + Taurodeoxycholic acid → deoxycholic acid + Taurine in the periplasm. Taurodeoxycholate hydrolysis by bile salt hydrolase (EC 3.5.1.24), periplasmatic, no gene assigned.